Lactobacillus sp. HMSC064F12 (Tjmoutinho/Lactobacillus): Phenylalanine, tyrosine and tryptophan biosynthesis
Organism: Lactobacillus sp. HMSC064F12
6 reactions and 7 genes.
The model file names no subsystems; reactions are grouped by the subsystem or pathway that their identifiers have in BiGG, VMH, KEGG or MetaCyc, so a group may be only a fragment of its pathway.

1. L-arogenate:2-oxoglutarate aminotransferase, EC 2.6.1.57, 2.6.1.78
   Oxaloacetate + Pretyrosine <=> L-Aspartate + Prephenate  (cytosol)
   Genes: 1715146_._3_._peg_._2821 or 1715146_._3_._peg_._917

2. N-(5-Phospho-D-ribosyl)anthranilate:pyrophosphate phosphoribosyl-transferase, EC 2.4.2.18
   Anthranilate + PRPP => PPi + H+ + N-5-phosphoribosyl-anthranilate  (cytosol)
   Genes: 1715146_._3_._peg_._1060

3. N-(5-Phospho-beta-D-ribosyl)anthranilate ketol-isomerase, EC 5.3.1.24
   N-5-phosphoribosyl-anthranilate <=> 1-(2-carboxyphenylamino)-1-deoxyribulose 5-phosphate  (cytosol)
   Genes: 1715146_._3_._peg_._1062

4. 1-(2-Carboxyphenylamino)-1-deoxy-D-ribulose-5-phosphate carboxy-lyase(cyclizing), EC 4.1.1.48
   H+ + 1-(2-carboxyphenylamino)-1-deoxyribulose 5-phosphate => H2O + CO2 + Indoleglycerol phosphate  (cytosol)
   Genes: 1715146_._3_._peg_._1061

5. (1S,2R)-1-C-(indol-3-yl)glycerol 3-phosphate D-glyceraldehyde-3-phosphate-lyase, EC 4.1.2.8, 4.2.1.20
   Indoleglycerol phosphate <=> Glyceraldehyde3-phosphate + indol  (cytosol)
   Genes: 1715146_._3_._peg_._1063 and 1715146_._3_._peg_._1064

6. L-serine hydro-lyase (adding indole; L-tryptophan-forming), EC 4.2.1.122, 4.2.1.20
   L-Serine + indol => H2O + L-Tryptophan  (cytosol)
   Genes: 1715146_._3_._peg_._1063 and 1715146_._3_._peg_._1064